Pantothenate and CoA biosynthesis - Blattabacterium sp. (Mastotermes darwiniensis)
KEGG pathway bmm00770
Organism: Blattabacterium sp. (Mastotermes darwiniensis) (Prokaryotes > Bacteria > Bacteroidota > Blattabacterium)
The steps and any description are KEGG's general ones. This genome's genes are matched to them by orthology.
Class: Metabolism > Metabolism of cofactors and vitamins

[Coenzyme A biosynthesis, pantothenate => CoA (module M00120, partly present)]
(1) Pantothenate => D-4'-Phosphopantothenate. ATP + Pantothenate <=> ADP + D-4'-Phosphopantothenate (R03018, EC 2.7.1.33). Catalysed by type III pantothenate kinase: yigI (MADAR_480).
(2) D-4'-Phosphopantothenate => (R)-4'-Phosphopantothenoyl-L-cysteine. Reaction R04230 or R04231. No gene is listed for this step.
(3) (R)-4'-Phosphopantothenoyl-L-cysteine => Pantetheine 4'-phosphate. Reaction R03269. No gene is listed for this step.
(4) Pantetheine 4'-phosphate <=> Dephospho-CoA. ATP + Pantetheine 4'-phosphate <=> Diphosphate + Dephospho-CoA (R03035, EC 2.7.7.3). Catalysed by pantetheine-phosphate adenylyltransferase: coaD (MADAR_330).
(5) Dephospho-CoA => CoA. ATP + Dephospho-CoA <=> ADP + CoA (R00130, EC 2.7.1.24). Catalysed by dephospho-CoA kinase: coaE (MADAR_417).

[Further reactions]
* L-Valine <=> 3-Methyl-2-oxobutanoic acid. L-Valine + 2-Oxoglutarate <=> 3-Methyl-2-oxobutanoic acid + L-Glutamate (R01214, EC 2.6.1.42). Catalysed by branched-chain amino acid aminotransferase: ilvE (MADAR_179).
* CoA + Apo-[acyl-carrier protein] => Acyl-carrier protein + Adenosine 3',5'-bisphosphate. CoA + Apo-[acyl-carrier protein] <=> Adenosine 3',5'-bisphosphate + Acyl-carrier protein (R01625, EC 2.7.8.-). Catalysed by 4'-phosphopantetheinyl transferase: acpT (MADAR_110).
* Pantetheine => Pantetheine 4'-phosphate. ATP + Pantetheine <=> ADP + Pantetheine 4'-phosphate (R02971, EC 2.7.1.33). Catalysed by type III pantothenate kinase: yigI.
* N-((R)-Pantothenoyl)-L-cysteine => (R)-4'-Phosphopantothenoyl-L-cysteine. ATP + N-((R)-Pantothenoyl)-L-cysteine <=> ADP + (R)-4'-Phosphopantothenoyl-L-cysteine (R04391, EC 2.7.1.33). Catalysed by type III pantothenate kinase: yigI.
